Cardiolipin Biosynthesis CL(a-13:0/i-17:0/i-16:0/a-25:0)[rac] (SMP0453242)

Organism: Homo sapiens
Category: Metabolite Pathway / Metabolic

Summary:
Cardiolipin (CL) is an important component of the inner mitochondrial membrane where it constitutes about 20% of the total lipid composition. It is essential for the optimal function of numerous enzymes that are involved in mitochondrial energy metabolism (Wikipedia). Cardiolipin biosynthesis occurs mainly in the mitochondria, but there also exists an alternative synthesis route for CDP-diacylglycerol that takes place in the endoplasmic reticulum. This second route may supplement this pathway. All membrane-localized enzymes are coloured dark green in the image. First, dihydroxyacetone phosphate (or glycerone phosphate) from glycolysis is used by the cytosolic enzyme glycerol-3-phosphate dehydrogenase [NAD(+)] to synthesize sn-glycerol 3-phosphate. Second, the mitochondrial outer membrane enzyme glycerol-3-phosphate acyltransferase esterifies an acyl-group to the sn-1 position of sn-glycerol 3-phosphate to form 1-acyl-sn-glycerol 3-phosphate (lysophosphatidic acid or LPA). Third, the enzyme 1-acyl-sn-glycerol-3-phosphate acyltransferase converts LPA into phosphatidic acid (PA or 1,2-diacyl-sn-glycerol 3-phosphate) by esterifying an acyl-group to the sn-2 position of the glycerol backbone. PA is then transferred to the inner mitochondrial membrane to continue cardiolipin synthesis. Fourth, magnesium-dependent phosphatidate cytidylyltransferase catalyzes the conversion of PA into CDP-diacylglycerol. Fifth, CDP-diacylglycerol--glycerol-3-phosphate 3-phosphatidyltransferase synthesizes phosphatidylglycerophosphate (PGP). Sixth, phosphatidylglycerophosphatase and protein-tyrosine phosphatase dephosphorylates PGP to form phosphatidylglycerol (PG). Last, cardiolipin synthase catalyzes the synthesis of cardiolipin by transferring a phosphatidyl group from a second CDP-diacylglycerol to PG. It requires a divalent metal cation cofactor.

Reactions among these elements:
1. Dihydroxyacetone phosphate + NADH => Glycerol 3-phosphate + NAD; catalysed by Glycerol-3-phosphate dehydrogenase [NAD(+)], cytoplasmic (GPD1)
2. Anteisotridecanoyl-CoA + Glycerol 3-phosphate => Coenzyme A + LysoPA(a-13:0/0:0); catalysed by Glycerol-3-phosphate acyltransferase (GPAM)
3. LysoPA(a-13:0/0:0) + Isoheptadecanoyl-CoA => PA(a-13:0/i-17:0) + Coenzyme A; catalysed by 1-Acyl-sn-glycerol-3-phosphate acyltransferase epsilon (AGPAT5)
4. Cytidine triphosphate + PA(a-13:0/i-17:0) => Pyrophosphate + CDP-DG(a-13:0/i-17:0); catalysed by Phosphatidate cytidylyltransferase 2 (CDS2)
5. CDP-DG(a-13:0/i-17:0) + Glycerol 3-phosphate => PGP(a-13:0/i-17:0) + Cytidine monophosphate; catalysed by CDP-diacylglycerol--glycerol-3-phosphate 3-phosphatidyltransferase, mitochondrial (PGS1)

Proteins:
Glycerol-3-phosphate dehydrogenase [NAD(+)], cytoplasmic (GPD1, P21695); 1-Acyl-sn-glycerol-3-phosphate acyltransferase epsilon (AGPAT5, Q9NUQ2); Phosphatidate cytidylyltransferase 2 (CDS2, O95674); CDP-diacylglycerol--glycerol-3-phosphate 3-phosphatidyltransferase, mitochondrial (PGS1, Q32NB8); Phosphatidylglycerophosphatase and protein-tyrosine phosphatase 1 (PTPMT1, Q8WUK0); Cardiolipin synthase (CRLS1, Q9UJA2); Glycerol-3-phosphate acyltransferase

Genes in the diagram:
GPAM

Metabolites:
Anteisotridecanoyl-CoA; CDP-DG(a-13:0/i-17:0); CDP-DG(i-16:0/a-25:0); Coenzyme A; Cytidine monophosphate; Cytidine triphosphate; Dihydroxyacetone phosphate; Glycerol 3-phosphate; Hydrogen Ion; Isoheptadecanoyl-CoA; LysoPA(a-13:0/0:0); NAD; NADH; PA(a-13:0/i-17:0); PG(16:0/16:0); PGP(a-13:0/i-17:0); Phosphate; Pyrophosphate; Water

References:
PMID 16678169, PMID 21173190, PMID 22409430, PMID 16460752, PMID 24549054, PMID 7772607, PMID 14702039, PMID 17974005